Porphyrin and chlorophyll metabolism in Gardnerella vaginalis JCP8151B
Subsystem of 1261068.4 (emmamglass/bacterialvaginosis_interactions), a genome-scale metabolic model of Gardnerella vaginalis JCP8151B. It holds 9 reactions and 10 genes.
The model file names no subsystems; reactions are grouped by the subsystem or pathway that their identifiers have in BiGG, VMH, KEGG or MetaCyc, so a group may be only a fragment of its pathway.
Identifiers like kal:KALB_1452 are KEGG genes, often of other species, which seem to stand in for this genome's matching genes.

1. Anaerobic Cobalt Chelatase (rxn37661_c), EC 4.99.1.3
   Co2+ + Sirohydrochlorin <=> Cobalt-precorrin 2 + 2 H+  (cytosol)
   Genes: kal:KALB_1452

2. adenosylcobyric acid synthase (glutamine-hydrolysing) (rxn03540_c), EC 6.3.5.10
   Adenosyl cobyrinate diamide + 4 H2O + 4 ATP + 4 L-Glutamine <=> Adenosylcobyric acid + 4 ADP + 4 Phosphate + 4 L-Glutamate + 4 H+  (cytosol)
   Genes: fpra:CG447_11875

3. CobT (rxn38087_c), EC 2.4.2.21
   Dimethylbenzimidazole + Nicotinate ribonucleotide <=> Niacin + H+ + alpha-Ribazole 5'-phosphate  (cytosol)
   Genes: bpsa:BBU_1201

4. alpha-ribazole 5-phosphate phosphatase (rxn03150_c), EC 3.1.3.73
   alpha-Ribazole 5'-phosphate + H2O => alpha-Ribazole + Phosphate  (cytosol)
   Genes: srt:Srot_0625

5. (S)-4-Amino-5-oxopentanoate 4,5-aminomutase (rxn38136_c), EC 5.4.3.8
   L-Glutamate1-semialdehyde <=> 5-Aminolevulinate  (cytosol)
   Genes: ckp:ckrop_1905

6. Coproporphyrinogen-Iii:S-Adenosyl-L-Methionine Oxidoreductase(Decarboxylating) (rxn32318_c), EC 1.3.98.3, 1.3.99.22
   CoproporphyrinogenIII + 2 S-Adenosyl-L-methionine <=> ProtoporphyrinogenIX + 2 5'-Deoxyadenosine + 2 CO2 + 2 L-Methionine  (cytosol)
   Genes: sth:STH483

7. Protoporphyrinogen Oxidase (rxn20627_c), EC 1.3.3.4
   3 O2 + ProtoporphyrinogenIX <=> 3 H2O2 + Protoporphyrin  (cytosol)

8. Magnesium-protoporphyrin IX chelatase (rxn38539_c), EC 6.6.1.1
   Mg + Protoporphyrin + H2O + ATP <=> Mg-protoporphyrin IX + ADP + Phosphate + 3 H+  (cytosol)
   Genes: mka:MK0192 or ssan:NX02_18490

9. S-Adenosyl-L-Methionine:Cobalt-Precorrin-5B (C1)-Methyltransferase (rxn07587_c), EC 2.1.1.195
   Cobalt-precorrin 5B + S-Adenosyl-L-methionine <=> Cobalt-precorrin 6 + S-Adenosyl-homocysteine + H+  (cytosol)
   Genes: fpra:CG447_11805 or pth:PTH_0951

Genes: kal:KALB_1452, srt:Srot_0625, fpra:CG447_11875, bpsa:BBU_1201, ckp:ckrop_1905, sth:STH483, mka:MK0192, ssan:NX02_18490, fpra:CG447_11805, pth:PTH_0951